# Arginine biosynthesis - Agrococcus sp. SL85
KEGG pathway agrs00220
Organism: Agrococcus sp. SL85 (Prokaryotes > Bacteria > Actinomycetota > Agrococcus)
Derived from the reference map by orthology, which does not show that the pathway is active here.
Only part of this genome's gene assignments is listed here.
Class: Metabolism > Amino acid metabolism

Ornithine-ammonia cycle (module M00978, complete in this genome)
1. Ammonia => L-Glutamine. Reaction R00253.
2. L-Glutamine => Carbamoyl phosphate. 2 ATP + L-Glutamine + HCO3- + H2O <=> 2 ADP + Orthophosphate + L-Glutamate + Carbamoyl phosphate (R00575, EC 6.3.5.5). Catalysed by carbamoyl-phosphate synthase large subunit: carB (OVA14_11115); carbamoyl-phosphate synthase small subunit: carA (OVA14_11110).
3. Carbamoyl phosphate => L-Citrulline. Carbamoyl phosphate + L-Ornithine <=> Orthophosphate + L-Citrulline (R01398, EC 2.1.3.3). Catalysed by ornithine carbamoyltransferase: argF (OVA14_00025).
4. L-Citrulline => N-(L-Arginino)succinate. ATP + L-Citrulline + L-Aspartate <=> AMP + Diphosphate + N-(L-Arginino)succinate (R01954, EC 6.3.4.5). Catalysed by argininosuccinate synthase: argG (OVA14_05815).
5. N-(L-Arginino)succinate => L-Arginine. N-(L-Arginino)succinate <=> Fumarate + L-Arginine (R01086, EC 4.3.2.1). Catalysed by argininosuccinate lyase: argH (OVA14_00020).
6. L-Arginine => CO2 + Ammonia. Reaction R13308.

Further reactions
* N-Acetyl-L-glutamate => N-Acetyl-L-glutamate 5-phosphate. ATP + N-Acetyl-L-glutamate <=> ADP + N-Acetyl-L-glutamate 5-phosphate (R02649, EC 2.7.2.8). Catalysed by acetylglutamate kinase: argB (OVA14_00030).
* N-Acetyl-L-glutamate 5-phosphate => N-Acetyl-L-glutamate 5-semialdehyde. N-Acetyl-L-glutamate 5-semialdehyde + Orthophosphate + NADP+ <=> N-Acetyl-L-glutamate 5-phosphate + NADPH + H+ (R03443, EC 1.2.1.38). Catalysed by N-acetyl-gamma-glutamyl-phosphate reductase: argC (OVA14_00040).
* L-Glutamine => Ammonia. L-Glutamine + H2O <=> L-Glutamate + Ammonia (R00256, EC 3.5.1.2, 6.3.5.5). Catalysed by carbamoyl-phosphate synthase large subunit: carB; carbamoyl-phosphate synthase small subunit: carA; phosphoribosylformylglycinamidine synthase subunit PurQ / glutaminase: purQ (OVA14_05905).

Modules complete in this genome
* Arginine biosynthesis, ornithine => arginine (M00844)
* Ornithine-ammonia cycle (M00978)
